376_genome (pavan-kumar-s/community_modelling): L-isoleucine biosynthesis II
Organism: an organism or community that the file does not name
15 reactions and 5 genes.

- 2-Oxoglutarate + L-Leucine ⇌ L-Glutamate + 4MOP in the cytosol. L-Leucine:2-oxoglutarate aminotransferase (EC 2.6.1.6, 2.6.1.42), encoded by NODE_1_1523756_1524940 or NODE_10_176533_175523. KEGG R01090; MetaNetX MNXR96229.
- 2-Oxoglutarate + L-Valine ⇌ L-Glutamate + 3-Methyl-2-oxobutanoate in the cytosol. L-Valine:2-oxoglutarate aminotransferase (EC 2.6.1.6, 2.6.1.42), encoded by NODE_1_1523756_1524940 or NODE_10_176533_175523. KEGG R01214; MetaNetX MNXR96230.
- 2-Oxoglutarate + L-Isoleucine ⇌ L-Glutamate + 3MOP in the cytosol. L-Isoleucine:2-oxoglutarate aminotransferase (EC 2.6.1.6, 2.6.1.42), encoded by NODE_1_1523756_1524940 or NODE_10_176533_175523. KEGG R02199; MetaNetX MNXR96228.
- 2,3-Dihydroxy-isovalerate → H2O + 3-Methyl-2-oxobutanoate in the cytosol. 2,3-Dihydroxy-3-methylbutanoate hydro-lyase (EC 4.2.1.9), encoded by NODE_1_1893026_1894807. KEGG R01209; MetaNetX MNXR106867.
- 2,3-Dihydroxy-3-methylvalerate → H2O + 3MOP in the cytosol. (R)-2,3-Dihydroxy-3-methylpentanoate hydro-lyase (EC 4.2.1.9), encoded by NODE_1_1893026_1894807.
- 2,3-Dihydroxy-3-methylvalerate → H2O + (R)-2-Oxo-3-methylpentanoate in the cytosol. dihydroxy-acid dehydratase (2,3-dihydroxy-3-methylpentanoate) (EC 4.2.1.9), encoded by NODE_1_1893026_1894807.
- (2R)-2,3-dihydroxy-3-methylbutanoate → H2O + 3-Methyl-2-oxobutanoate in the cytosol. (R)-2,3-Dihydroxy-3-methylbutanoate hydro-lyase (EC 4.2.1.9), encoded by NODE_1_1893026_1894807.
- 2 Pyruvate + H+ → CO2 + ALCTT in the cytosol. pyruvate:pyruvate acetaldehydetransferase (decarboxylating) (EC 2.2.1.6, 4.1.3.18), encoded by NODE_1_1894922_1896619. KEGG R00006; MetaNetX MNXR106335.
- ALCTT + TPP ⇌ Pyruvate + 2-Hydroxyethyl-ThPP in the cytosol. 2-Acetolactate pyruvate-lyase (carboxylating) (EC 2.2.1.6, 4.1.3.18), encoded by NODE_1_1894922_1896619. KEGG R03050; MetaNetX MNXR107912.
- Pyruvate + H+ + TPP → CO2 + 2-Hydroxyethyl-ThPP in the cytosol. pyruvate:thiamin diphosphate acetaldehydetransferase (decarboxylating) (EC 2.2.1.6, 4.1.3.18), encoded by NODE_1_1894922_1896619. KEGG R00014; MetaNetX MNXR102428.
- 2-Hydroxyethyl-ThPP + 2-Oxobutyrate ⇌ TPP + 2-Aceto-2-hydroxybutanoate in the cytosol. (S)-2-Aceto-2-hydroxybutanoate pyruvate-lyase (carboxylating) (EC 2.2.1.6, 4.1.3.18), encoded by NODE_1_1894922_1896619.
- TPP + (2S)-2-hydroxy-2-methyl-3-oxobutanoate ⇌ Pyruvate + 2-Hydroxyethyl-ThPP in the cytosol. (S)-2-Acetolactate pyruvate-lyase (carboxylating) (EC 2.2.1.6, 4.1.3.18), encoded by NODE_1_1894922_1896619.
- Pyruvate + H2O + Acetyl-CoA → H+ + CoA + D-Citramalate in the cytosol. rxn05109 (EC 2.3.1.182), encoded by NODE_5_4357_5892. KEGG R07399; MetaNetX MNXR111048.
- Pyruvate + H+ + 2-Oxobutyrate → CO2 + 2-Aceto-2-hydroxybutanoate in the cytosol. pyruvate:2-oxobutanoate acetaldehydetransferase (decarboxylating) (EC 2.2.1.6, 4.1.3.18), encoded by NODE_1_1894922_1896619.
- 2 Pyruvate + H+ → CO2 + (2S)-2-hydroxy-2-methyl-3-oxobutanoate in the cytosol. pyruvate:pyruvate acetaldehydetransferase (decarboxylating) (EC 2.2.1.6, 4.1.3.18), encoded by NODE_1_1894922_1896619.

Genes: NODE_1_1894922_1896619, NODE_1_1523756_1524940, NODE_10_176533_175523, NODE_1_1893026_1894807, NODE_5_4357_5892